One subsystem of Generated by homology with MetaCyc database (JunGeng/Microbiota-D3), a genome-scale metabolic model of Veillonella sp. oral taxon 158 str. F0412: 3 reactions and 3 genes.

1. undecaprenyl-phosphate N-acetylglucosaminyl 1-phosphate transferase;UDP-N-acetylglucosaminemdashundecaprenyl-phosphate N-acetylglucosaminephosphotransferase, EC 2.7.8.33
   di-trans,octa-cis-undecaprenyl phosphate + UDP-N-acetyl-alpha-D-glucosamine → N-acetyl-alpha-D-glucosaminyldiphospho-ditrans,octacis-undecaprenol + UMP  (system)
   Genes: WP_009352262.1

2. N-acetylglucosaminyldiphosphoundecaprenol N-acetyl-beta-D-mannosaminyltransferase;UDP-N-acetylmannosamine transferase, EC 2.4.1.187
   N-acetyl-alpha-D-glucosaminyldiphospho-ditrans,octacis-undecaprenol + UDP-N-acetyl-alpha-D-mannosamine → ManNAc-GlcNAc-PP-undecaprenol + H+ + UDP  (system)
   Genes: WP_009351364.1

3. UDP-N-acetylglucosamine 2-epimerase;UDP-N-acetyl glucosamine 2-epimerase, EC 5.1.3.14
   UDP-N-acetyl-alpha-D-glucosamine ⇌ UDP-N-acetyl-alpha-D-mannosamine  (system)
   Genes: WP_009352506.1

Subsystem: poly(ribitol phosphate) wall teichoic acid biosynthesis II (S. aureus)